Nitrotoluene degradation - Rhodopseudomonas palustris DX-1
KEGG pathway rpx00633
Organism: Rhodopseudomonas palustris DX-1 (Prokaryotes > Bacteria > Alphaproteobacteria > Rhodopseudomonas)
The steps and any description are KEGG's general ones. This genome's genes are matched to them by orthology.
Only part of this genome's gene assignments is listed here.
Class: Metabolism > Xenobiotics biodegradation and metabolism

Reactions
* 2,4-Diamino-6-nitrotoluene <=> 2,4-Diamino-6-hydroxylaminotoluene (R08034, EC 1.12.99.6). Catalysed by hydrogenase large subunit: Rpdx1_0492; hydrogenase small subunit: Rpdx1_0491; uptake hydrogenase small subunit: Rpdx1_0489; uptake hydrogenase large subunit: Rpdx1_0490.
